Inositol phosphate metabolism in Bifidobacterium coryneforme DSM 20216
Subsystem of AGORA 1.03 Bifidobacterium coryneforme DSM 20216, a genome-scale metabolic model of Bifidobacterium coryneforme DSM 20216. It holds 4 reactions and 2 genes.

1. Myo-inositol-1-phosphate isomerase (MI1PI)
   1D-myo-inositol 1-phosphate(2-) ⇌ D-Glucose 6-phosphate  (cytosol)
   Genes: g.244860.CDS.1055

2. Myo-Inositol 1-Phosphatase (MI1PP), EC 3.1.3.25
   H2O + 1D-myo-inositol 1-phosphate(2-) → myo-inositol + phosphate  (cytosol)
   Genes: g.244860.CDS.122

3. Myo-Inositol 3-Phosphatase (MI3PP), EC 3.1.3.25
   H2O + 1D-myo-inositol 3-phosphate(2-) → myo-inositol + phosphate  (cytosol)
   Genes: g.244860.CDS.122

4. Myo-Inositol 4-Phosphatase (MI4PP), EC 3.1.3.25
   H2O + 1D-myo-inositol 4-phosphate(2-) → myo-inositol + phosphate  (cytosol)
   Genes: g.244860.CDS.122

Genes: g.244860.CDS.1055, g.244860.CDS.122